Benzoate degradation via CoA ligation in Arabidopsis thaliana
Subsystem of model (SysBioInra/RBApy), a genome-scale metabolic model of Arabidopsis thaliana. It holds 11 reactions and 18 genes.

1. acetyl-CoA C-acyltransferase, putative / 3-ketoacyl-CoA thiolase, putative, EC 2.3.1.9
   2 Acetyl-CoA <-> CoA_m + Acetoacetyl-CoA  (mitochondrion)
   Genes: ACAT2

2. acetyl-CoA C-acyltransferase, putative / 3-ketoacyl-CoA thiolase, putative, EC 2.3.1.9
   2 Acetyl-CoA <-> CoA + Acetoacetyl-CoA  (plastid)
   Genes: ACAT2

3. acetyl-CoA C-acyltransferase, putative / 3-ketoacyl-CoA thiolase, putative, EC 2.3.1.9
   2 Acetyl-CoA <-> CoA_x + Acetoacetyl-CoA  (peroxisome)
   Genes: ACAT2

4. ketose-bisphosphate aldolase class-II family protein, EC 1.1.-.-
   2,6-Dihydroxycyclohexane-1-carboxyl-CoA + Acceptor -> 6-Oxo-2-hydroxycyclohexane-1-carboxyl-CoA + Reduced acceptor  (cytosol)
   Genes: AT1G18270 or AT3G03330 or IBR1

5. acyl-CoA thioesterase family protein, EC 3.1.2.-
   6-Oxo-2-hydroxycyclohexane-1-carboxyl-CoA + H2O_c -> 3-Hydroxypimeloyl-CoA  (cytosol)
   Genes: FATB or FaTA or AT4G00520

6. nitrilase 2 (NIT2), EC 3.5.5.1
   Benzonitrile + 2 H2O_c -> Benzoate + NH3_c  (cytosol)
   Genes: NIT2 or NIT3 or NIT4

7. enoyl-CoA hydratase/isomerase family protein, EC 4.2.1.17
   Crotonoyl-CoA + H2O_c -> 3-Hydroxybutanoyl-CoA  (cytosol)
   Genes: MFP2 or ECHIA or AT4G16800 or AIM1

8. protein kinase (ADK1), EC 2.7.9.-
   Phenol + Alkylphosphonate -> Phenolic phosphate + Alkane  (cytosol)

9. acetyl-CoA C-acyltransferase, putative / 3-ketoacyl-CoA thiolase, putative, EC 2.3.1.16, 2.3.1.9
   2 Acetyl-CoA <-> CoA_c + Acetoacetyl-CoA  (cytosol)
   Genes: PKT4 or PKT3 or ACAT2 or KAT5

10. branched chain alpha-keto acid dehydrogenase E2 subunit (din3), EC 2.3.1.-
   3-Oxopimeloyl-CoA + CoA_c -> Glutaryl-CoA + Acetyl-CoA  (cytosol)
   Genes: CTF7

11. short-chain acyl-CoA oxidase, EC 1.3.99.7
   Glutaryl-CoA + Acceptor -> Glutaconyl-1-CoA + Reduced acceptor  (cytosol)

Genes: PKT4, PKT3, ACAT2, KAT5, AT1G18270, AT3G03330, IBR1, CTF7, NIT2, NIT3, NIT4, FATB, FaTA, AT4G00520, MFP2, ECHIA, AT4G16800, AIM1